Pathway: Metabolic pathways - Acinetobacter baumannii AB031 (part 3 of 7)
KEGG pathway abaa01100
Organism: Acinetobacter baumannii AB031 (Prokaryotes > Bacteria > other Gammaproteobacteria > Acinetobacter)
Projected from a reference pathway through KEGG orthologs, so not all of it need apply to this organism.

[Ornithine biosynthesis, glutamate => ornithine (module M00028, complete in this genome)]
4) N-Acetyl-L-glutamate 5-semialdehyde <=> N-Acetylornithine. N-Acetylornithine + 2-Oxoglutarate <=> N-Acetyl-L-glutamate 5-semialdehyde + L-Glutamate (R02283, EC 2.6.1.11). Catalysed by acetylornithine/N-succinyldiaminopimelate aminotransferase: IX88_11870.
5) N-Acetylornithine <=> L-Ornithine. N-Acetylornithine + L-Glutamate <=> L-Ornithine + N-Acetyl-L-glutamate (R02282, EC 2.3.1.35). Catalysed by glutamate N-acetyltransferase / amino-acid N-acetyltransferase: argJ.

[Guanine ribonucleotide biosynthesis, IMP => GDP,GTP (module M00050, complete in this genome)]
1) IMP <=> Xanthosine 5'-phosphate. IMP + NAD+ + H2O <=> Xanthosine 5'-phosphate + NADH + H+ (R01130, EC 1.1.1.205). Catalysed by IMP dehydrogenase: IX88_01385.
2) Xanthosine 5'-phosphate <=> GMP. ATP + Xanthosine 5'-phosphate + Ammonia <=> AMP + Diphosphate + GMP (R01230, EC 6.3.5.2). Catalysed by GMP synthase (glutamine-hydrolysing): guaA (IX88_02955), IX88_13070. Alternatively: ATP + Xanthosine 5'-phosphate + L-Glutamine + H2O <=> AMP + Diphosphate + GMP + L-Glutamate (R01231, EC 6.3.5.2). Catalysed by GMP synthase (glutamine-hydrolysing): guaA, IX88_13070.
3) GMP <=> GDP. ATP + GMP <=> ADP + GDP (R00332, EC 2.7.4.8). Catalysed by guanylate kinase: IX88_00625.
4) GDP <=> GTP. ATP + GDP <=> ADP + GTP (R00330, EC 2.7.4.6). Catalysed by nucleoside-diphosphate kinase: IX88_04790.

[Pyrimidine ribonucleotide biosynthesis, UMP => UDP/UTP,CDP/CTP (module M00052, complete in this genome)]
1) UMP <=> UDP. ATP + UMP <=> ADP + UDP (R00158, EC 2.7.4.22). Catalysed by uridylate kinase: IX88_12095.
2) UDP <=> UTP. ATP + UDP <=> ADP + UTP (R00156, EC 2.7.4.6). Catalysed by nucleoside-diphosphate kinase: IX88_04790.
3) UTP <=> CTP. ATP + UTP + Ammonia <=> ADP + Orthophosphate + CTP (R00571, EC 6.3.4.2). Catalysed by CTP synthase: pyrG (IX88_11665). Alternatively: ATP + UTP + L-Glutamine + H2O <=> ADP + Orthophosphate + CTP + L-Glutamate (R00573, EC 6.3.4.2). Catalysed by CTP synthase: pyrG.
4) CTP <=> CDP. ATP + CDP <=> ADP + CTP (R00570, EC 2.7.4.6). Catalysed by nucleoside-diphosphate kinase: IX88_04790.

[Pentose phosphate pathway, non-oxidative phase, fructose-6P => ribose-5P (module M00007, complete in this genome)]
1) D-Fructose 6-phosphate + D-Glyceraldehyde 3-phosphate <=> D-Erythrose 4-phosphate + D-Xylulose 5-phosphate (R01067, EC 2.2.1.1). Catalysed by transketolase: IX88_06855, IX88_06860, IX88_09610.
2) D-Erythrose 4-phosphate + D-Fructose 6-phosphate <=> Sedoheptulose 7-phosphate + D-Glyceraldehyde 3-phosphate. Sedoheptulose 7-phosphate + D-Glyceraldehyde 3-phosphate <=> D-Erythrose 4-phosphate + D-Fructose 6-phosphate (R08575, EC 2.2.1.2). Catalysed by transaldolase: IX88_12825.
3) Sedoheptulose 7-phosphate + D-Glyceraldehyde 3-phosphate <=> D-Ribose 5-phosphate + D-Xylulose 5-phosphate (R01641, EC 2.2.1.1). Catalysed by transketolase: IX88_06855, IX88_06860, IX88_09610.
4) D-Xylulose 5-phosphate <=> D-Ribulose 5-phosphate. D-Ribulose 5-phosphate <=> D-Xylulose 5-phosphate (R01529, EC 5.1.3.1). Catalysed by ribulose-phosphate 3-epimerase: IX88_05475.
5) D-Ribulose 5-phosphate <=> D-Ribose 5-phosphate. D-Ribose 5-phosphate <=> D-Ribulose 5-phosphate (R01056, EC 5.3.1.6). Catalysed by ribose 5-phosphate isomerase A: IX88_11750.

[Coenzyme A biosynthesis, pantothenate => CoA (module M00120, complete in this genome)]
1) Pantothenate <=> D-4'-Phosphopantothenate. ATP + Pantothenate <=> ADP + D-4'-Phosphopantothenate (R03018, EC 2.7.1.33). Catalysed by type III pantothenate kinase: IX88_05960.
2) D-4'-Phosphopantothenate <=> (R)-4'-Phosphopantothenoyl-L-cysteine. CTP + D-4'-Phosphopantothenate + L-Cysteine <=> CMP + Diphosphate + (R)-4'-Phosphopantothenoyl-L-cysteine (R04231, EC 6.3.2.5). Catalysed by phosphopantothenoylcysteine decarboxylase / phosphopantothenate---cysteine ligase: IX88_17765.
3) (R)-4'-Phosphopantothenoyl-L-cysteine <=> Pantetheine 4'-phosphate. (R)-4'-Phosphopantothenoyl-L-cysteine <=> Pantetheine 4'-phosphate + CO2 (R03269, EC 4.1.1.36). Catalysed by phosphopantothenoylcysteine decarboxylase / phosphopantothenate---cysteine ligase: IX88_17765.
4) Pantetheine 4'-phosphate <=> Dephospho-CoA. ATP + Pantetheine 4'-phosphate <=> Diphosphate + Dephospho-CoA (R03035, EC 2.7.7.3). Catalysed by pantetheine-phosphate adenylyltransferase: IX88_06210.
5) Dephospho-CoA <=> CoA. ATP + Dephospho-CoA <=> ADP + CoA (R00130, EC 2.7.1.24). Catalysed by dephospho-CoA kinase: IX88_03925.

[Biotin biosynthesis, pimeloyl-ACP/CoA => biotin (module M00123, complete in this genome)]
1) Pimeloyl-[acyl-carrier protein] <=> 8-Amino-7-oxononanoate. Pimeloyl-[acyl-carrier protein] + L-Alanine <=> 8-Amino-7-oxononanoate + Acyl-carrier protein + CO2 (R10124, EC 2.3.1.47). Catalysed by 8-amino-7-oxononanoate synthase: IX88_06025.
2) New starting compound: Pimeloyl-CoA <=> 8-Amino-7-oxononanoate. Pimeloyl-CoA + L-Alanine <=> 8-Amino-7-oxononanoate + CoA + CO2 (R03210, EC 2.3.1.47). Catalysed by 8-amino-7-oxononanoate synthase: IX88_06025.
3) 8-Amino-7-oxononanoate <=> 7,8-Diaminononanoate. S-Adenosyl-L-methionine + 8-Amino-7-oxononanoate <=> S-Adenosyl-4-methylthio-2-oxobutanoate + 7,8-Diaminononanoate (R03231, EC 2.6.1.62). Catalysed by adenosylmethionine---8-amino-7-oxononanoate aminotransferase: IX88_06020.
4) 7,8-Diaminononanoate <=> Dethiobiotin. ATP + 7,8-Diaminononanoate + CO2 <=> ADP + Orthophosphate + Dethiobiotin (R03182, EC 6.3.3.3). Catalysed by dethiobiotin synthetase: IX88_06035.
5) Dethiobiotin <=> Biotin. Dethiobiotin + Sulfur donor + 2 S-Adenosyl-L-methionine + 2 e- + 2 H+ <=> Biotin + 2 L-Methionine + 2 5'-Deoxyadenosine (R01078, EC 2.8.1.6). Catalysed by biotin synthase: IX88_09555.

[Arginine succinyltransferase pathway, arginine => glutamate (module M00879, complete in this genome)]
1) L-Arginine <=> N2-Succinyl-L-arginine. Succinyl-CoA + L-Arginine <=> CoA + N2-Succinyl-L-arginine (R00832, EC 2.3.1.109). Catalysed by arginine N-succinyltransferase: IX88_00430, IX88_07715.
2) N2-Succinyl-L-arginine <=> N2-Succinyl-L-ornithine. N2-Succinyl-L-arginine + 2 H2O <=> N2-Succinyl-L-ornithine + CO2 + 2 Ammonia (R04189, EC 3.5.3.23). Catalysed by succinylarginine dihydrolase: IX88_00420.
3) N2-Succinyl-L-ornithine <=> N-Succinyl-L-glutamate 5-semialdehyde. N2-Succinyl-L-ornithine + 2-Oxoglutarate <=> N-Succinyl-L-glutamate 5-semialdehyde + L-Glutamate (R04217, EC 2.6.1.81). Catalysed by succinylornithine aminotransferase: argD (IX88_00435), argD (IX88_07710).
4) N-Succinyl-L-glutamate 5-semialdehyde <=> N-Succinyl-L-glutamate. N-Succinyl-L-glutamate 5-semialdehyde + NAD+ + H2O <=> N-Succinyl-L-glutamate + NADH + H+ (R05049, EC 1.2.1.71). Catalysed by succinylglutamic semialdehyde dehydrogenase: astD (IX88_00425).
5) N-Succinyl-L-glutamate <=> L-Glutamate. N-Succinyl-L-glutamate + H2O <=> L-Glutamate + Succinate (R00411, EC 3.5.1.96). Catalysed by succinylglutamate desuccinylase: IX88_00415.

[Adenine ribonucleotide biosynthesis, IMP => ADP,ATP (module M00049, complete in this genome)]
1) IMP <=> N6-(1,2-Dicarboxyethyl)-AMP. GTP + IMP + L-Aspartate <=> GDP + Orthophosphate + N6-(1,2-Dicarboxyethyl)-AMP (R01135, EC 6.3.4.4). Catalysed by adenylosuccinate synthase: IX88_07970.
2) N6-(1,2-Dicarboxyethyl)-AMP <=> AMP. N6-(1,2-Dicarboxyethyl)-AMP <=> Fumarate + AMP (R01083, EC 4.3.2.2). Catalysed by adenylosuccinate lyase: IX88_15400.
3) AMP <=> ADP. ATP + AMP <=> 2 ADP (R00127, EC 2.7.4.3). Catalysed by adenylate kinase: IX88_07135.
4) ADP <=> ATP. ATP + NDP <=> ADP + Nucleoside triphosphate (R00331, EC 2.7.4.6). Catalysed by nucleoside-diphosphate kinase: IX88_04790.

[CMP-KDO biosynthesis, ribulose-5P => CMP-KDO (module M00063, complete in this genome)]
1) D-Ribulose 5-phosphate <=> D-Arabinose 5-phosphate. D-Arabinose 5-phosphate <=> D-Ribulose 5-phosphate (R01530, EC 5.3.1.13). Catalysed by arabinose-5-phosphate isomerase: IX88_08315.
2) D-Arabinose 5-phosphate <=> 3-Deoxy-D-manno-octulosonate 8-phosphate. 3-Deoxy-D-manno-octulosonate 8-phosphate + Orthophosphate <=> Phosphoenolpyruvate + D-Arabinose 5-phosphate + H2O (R03254, EC 2.5.1.55). Catalysed by 2-dehydro-3-deoxyphosphooctonate aldolase (KDO 8-P synthase): IX88_11660.
3) 3-Deoxy-D-manno-octulosonate 8-phosphate <=> 3-Deoxy-D-manno-octulosonate. 3-Deoxy-D-manno-octulosonate 8-phosphate + H2O <=> 3-Deoxy-D-manno-octulosonate + Orthophosphate (R03350, EC 3.1.3.45). Catalysed by 3-deoxy-D-manno-octulosonate 8-phosphate phosphatase (KDO 8-P phosphatase): IX88_08320.
4) 3-Deoxy-D-manno-octulosonate <=> CMP-3-deoxy-D-manno-octulosonate. CTP + 3-Deoxy-D-manno-octulosonate <=> Diphosphate + CMP-3-deoxy-D-manno-octulosonate (R03351, EC 2.7.7.38). Catalysed by 3-deoxy-manno-octulosonate cytidylyltransferase (CMP-KDO synthetase): IX88_09805.

[Histidine degradation, histidine => N-formiminoglutamate => glutamate (module M00045, complete in this genome)]
1) L-Histidine <=> Urocanate. L-Histidine <=> Urocanate + Ammonia (R01168, EC 4.3.1.3). Catalysed by histidine ammonia-lyase: IX88_01815.
2) Urocanate <=> 4-Imidazolone-5-propanoate. 4-Imidazolone-5-propanoate <=> Urocanate + H2O (R02914, EC 4.2.1.49). Catalysed by urocanate hydratase: IX88_01820.
3) 4-Imidazolone-5-propanoate <=> N-Formimino-L-glutamate. 4-Imidazolone-5-propanoate + H2O <=> N-Formimino-L-glutamate (R02288, EC 3.5.2.7). Catalysed by imidazolonepropionase: IX88_01805.
4) N-Formimino-L-glutamate <=> N-Formyl-L-glutamate. Reaction R02286. No gene is listed for this step.
5) N-Formyl-L-glutamate <=> L-Glutamate. Reaction R00525. No gene is listed for this step.
Alternative to steps 4-5: N-Formimino-L-glutamate <=> L-Glutamate. N-Formimino-L-glutamate + H2O <=> L-Glutamate + Formamide (R02285, EC 3.5.3.8). Catalysed by formiminoglutamase: IX88_01800.

[Catechol ortho-cleavage, catechol => 3-oxoadipate (module M00568, complete in this genome)]
1) Catechol <=> cis,cis-Muconate. Catechol + Oxygen <=> cis,cis-Muconate (R00817, EC 1.13.11.1). Catalysed by catechol 1,2-dioxygenase: IX88_11410.
2) cis,cis-Muconate <=> (S)-5-Oxo-2,5-dihydrofuran-2-acetate (R06989, EC 5.5.1.1). Catalysed by muconate cycloisomerase: IX88_11400.
3) (S)-5-Oxo-2,5-dihydrofuran-2-acetate <=> 2-Oxo-2,3-dihydrofuran-5-acetate (R06990, EC 5.3.3.4). Catalysed by muconolactone D-isomerase: IX88_11405.
4) 2-Oxo-2,3-dihydrofuran-5-acetate <=> 3-Oxoadipate. 2-Oxo-2,3-dihydrofuran-5-acetate + H2O <=> 3-Oxoadipate (R02991, EC 3.1.1.24). Catalysed by 3-oxoadipate enol-lactonase: IX88_11430, IX88_11615.

[Leucine biosynthesis, 2-oxoisovalerate => 2-oxoisocaproate (module M00432, complete in this genome)]
1) 3-Methyl-2-oxobutanoic acid + Acetyl-CoA <=> alpha-Isopropylmalate. alpha-Isopropylmalate + CoA <=> Acetyl-CoA + 3-Methyl-2-oxobutanoic acid + H2O (R01213, EC 2.3.3.13). Catalysed by 2-isopropylmalate synthase: IX88_04665.
2) alpha-Isopropylmalate => (2R,3S)-3-Isopropylmalate. alpha-Isopropylmalate <=> 2-Isopropylmaleate + H2O (R03968, EC 4.2.1.33). Catalysed by 3-isopropylmalate/(R)-2-methylmalate dehydratase large subunit: IX88_04370; 3-isopropylmalate/(R)-2-methylmalate dehydratase small subunit: IX88_04375. Then: (2R,3S)-3-Isopropylmalate <=> 2-Isopropylmaleate + H2O (R04001, EC 4.2.1.33). Catalysed by 3-isopropylmalate/(R)-2-methylmalate dehydratase large subunit: IX88_04370; 3-isopropylmalate/(R)-2-methylmalate dehydratase small subunit: IX88_04375.
3) (2R,3S)-3-Isopropylmalate <=> 4-Methyl-2-oxopentanoate. (2R,3S)-3-Isopropylmalate + NAD+ <=> (2S)-2-Isopropyl-3-oxosuccinate + NADH + H+ (R04426, EC 1.1.1.85). Catalysed by 3-isopropylmalate dehydrogenase: IX88_04385. Then: 4-Methyl-2-oxopentanoate + CO2 <=> (2S)-2-Isopropyl-3-oxosuccinate (R01652). Non-enzymatic.

[Lipoic acid biosynthesis, plants and bacteria, octanoyl-ACP => dihydrolipoyl-E2/H (module M00881, complete in this genome)]
1) Octanoyl-[acp] <=> [Lipoyl-carrier protein E2]-N6-octanoyl-L-lysine. Octanoyl-[acp] + Lipoyl-carrier protein E2 <=> [Lipoyl-carrier protein E2]-N6-octanoyl-L-lysine + Acyl-carrier protein (R12427, EC 2.3.1.181). Catalysed by lipoyl(octanoyl) transferase: IX88_16760.
2) [Lipoyl-carrier protein E2]-N6-octanoyl-L-lysine <=> Enzyme N6-(dihydrolipoyl)lysine. [Lipoyl-carrier protein E2]-N6-octanoyl-L-lysine + [Fe-S] cluster scaffold protein carrying a [4Fe-4S]2+ cluster + 2 S-Adenosyl-L-methionine + 2 Reduced [2Fe-2S] ferredoxin + 8 H+ <=> Enzyme N6-(dihydrolipoyl)lysine + [Fe-S] cluster scaffold protein + 2 Hydrogen sulfide + 4 Fe2+ + 2 L-Methionine + 2 5'-Deoxyadenosine + 2 Oxidized [2Fe-2S] ferredoxin (R12423, EC 2.8.1.8). Catalysed by lipoyl synthase: IX88_10450, IX88_14645.
3) From the substrate of step 1: Octanoyl-[acp] <=> [Glycine cleavage system H]-N6-octanoyl-L-lysine. Octanoyl-[acp] + Glycine cleavage system H <=> [Glycine cleavage system H]-N6-octanoyl-L-lysine + Acyl-carrier protein (R12428, EC 2.3.1.181). Catalysed by lipoyl(octanoyl) transferase: IX88_16760.
4) [Glycine cleavage system H]-N6-octanoyl-L-lysine <=> Dihydrolipoylprotein. [Glycine cleavage system H]-N6-octanoyl-L-lysine + [Fe-S] cluster scaffold protein carrying a [4Fe-4S]2+ cluster + 2 S-Adenosyl-L-methionine + 2 Reduced [2Fe-2S] ferredoxin + 8 H+ <=> Dihydrolipoylprotein + [Fe-S] cluster scaffold protein + 2 Hydrogen sulfide + 4 Fe2+ + 2 L-Methionine + 2 5'-Deoxyadenosine + 2 Oxidized [2Fe-2S] ferredoxin (R12424, EC 2.8.1.8). Catalysed by lipoyl synthase: IX88_10450, IX88_14645.

[Guanine ribonucleotide degradation, GMP => Urate (module M00959, complete in this genome)]
1) GMP <=> Guanosine. GMP + H2O <=> Guanosine + Orthophosphate (R01227, EC 3.1.3.5, 3.1.3.-). Catalysed by 5'-nucleotidase: IX88_10750; 5'/3'-nucleotidase: IX88_15360; GMP/IMP 5'-nucleotidase: IX88_12015.
2) Guanosine <=> Guanine. Guanosine + Orthophosphate <=> Guanine + alpha-D-Ribose 1-phosphate (R02147, EC 2.4.2.1). Catalysed by purine-nucleoside/S-methyl-5'-thioadenosine phosphorylase / adenosine deaminase: IX88_06195; purine/pyrimidine-nucleoside phosphorylase: IX88_03910.
3) Guanine <=> Xanthine. Guanine + H2O <=> Xanthine + Ammonia (R01676, EC 3.5.4.3). Catalysed by guanine deaminase: IX88_02260.
4) Xanthine <=> Urate. Reaction R02103 (IX88_15120, IX88_15115), as in step 1 of module M00546.

[Thiamine salvage pathway, HMP/HET => TMP (module M00899, complete in this genome)]
1) 5-(2-Hydroxyethyl)-4-methylthiazole <=> 4-Methyl-5-(2-phosphooxyethyl)thiazole. ATP + 5-(2-Hydroxyethyl)-4-methylthiazole <=> ADP + 4-Methyl-5-(2-phosphooxyethyl)thiazole (R04448, EC 2.7.1.50). Catalysed by hydroxyethylthiazole kinase: IX88_13015.
2) New starting compound: 4-Amino-5-hydroxymethyl-2-methylpyrimidine <=> 4-Amino-2-methyl-5-(phosphooxymethyl)pyrimidine. ATP + 4-Amino-5-hydroxymethyl-2-methylpyrimidine <=> ADP + 4-Amino-2-methyl-5-(phosphooxymethyl)pyrimidine (R03471, EC 2.7.1.49). Catalysed by hydroxymethylpyrimidine/phosphomethylpyrimidine kinase: IX88_06095.
3) 4-Amino-2-methyl-5-(phosphooxymethyl)pyrimidine <=> 4-Amino-5-hydroxymethyl-2-methylpyrimidine diphosphate. ATP + 4-Amino-2-methyl-5-(phosphooxymethyl)pyrimidine <=> ADP + 4-Amino-5-hydroxymethyl-2-methylpyrimidine diphosphate (R04509, EC 2.7.4.7). Catalysed by hydroxymethylpyrimidine/phosphomethylpyrimidine kinase: IX88_06095.
4) 4-Amino-5-hydroxymethyl-2-methylpyrimidine diphosphate + 4-Methyl-5-(2-phosphooxyethyl)thiazole <=> Thiamin monophosphate. 4-Amino-5-hydroxymethyl-2-methylpyrimidine diphosphate + 4-Methyl-5-(2-phosphooxyethyl)thiazole <=> Diphosphate + Thiamin monophosphate (R03223, EC 2.5.1.3). Catalysed by thiamine-phosphate pyrophosphorylase: IX88_15525.

[UDP-MurNAc biosynthesis, anhMurNAc => UDP-MurNAc (module M00996, complete in this genome)]
1) 1,6-Anhydro-N-acetyl-beta-muramate <=> N-Acetylmuramic acid 6-phosphate. ATP + 1,6-Anhydro-N-acetyl-beta-muramate + H2O <=> ADP + N-Acetylmuramic acid 6-phosphate (R12755, EC 2.7.1.170). Catalysed by anhydro-N-acetylmuramic acid kinase: IX88_02140.
2) N-Acetylmuramic acid 6-phosphate <=> N-Acetylmuramate. N-Acetylmuramic acid 6-phosphate + H2O <=> N-Acetylmuramate + Orthophosphate (R11785, EC 3.1.3.105). Catalysed by N-acetyl-D-muramate 6-phosphate phosphatase: IX88_02495.
3) N-Acetylmuramate <=> N-Acetylmuramic acid alpha-1-phosphate. N-Acetylmuramate + ATP <=> N-Acetylmuramic acid alpha-1-phosphate + ADP (R11024, EC 2.7.1.221). Catalysed by N-acetylmuramate 1-kinase: IX88_09760.
4) N-Acetylmuramic acid alpha-1-phosphate <=> UDP-N-acetylmuramate. N-Acetylmuramic acid alpha-1-phosphate + UTP <=> UDP-N-acetylmuramate + Diphosphate (R11025, EC 2.7.7.99). Catalysed by N-acetyl-alpha-D-muramate 1-phosphate uridylyltransferase: IX88_09765.

[Serine biosynthesis, glycerate-3P => serine (module M00020, complete in this genome)]
1) 3-Phospho-D-glycerate <=> 3-Phosphonooxypyruvate. 3-Phospho-D-glycerate + NAD+ <=> 3-Phosphonooxypyruvate + NADH + H+ (R01513, EC 1.1.1.95). Catalysed by D-3-phosphoglycerate dehydrogenase / 2-oxoglutarate reductase: IX88_00525.
2) 3-Phosphonooxypyruvate <=> O-Phospho-L-serine. O-Phospho-L-serine + 2-Oxoglutarate <=> 3-Phosphonooxypyruvate + L-Glutamate (R04173, EC 2.6.1.52). Catalysed by phosphoserine aminotransferase: IX88_16110.
3) O-Phospho-L-serine <=> L-Serine. O-Phospho-L-serine + H2O <=> L-Serine + Orthophosphate (R00582, EC 3.1.3.3). Catalysed by phosphoserine phosphatase: IX88_01740; phosphoserine / homoserine phosphotransferase: IX88_17040.

[Phenylalanine biosynthesis, chorismate => phenylpyruvate => phenylalanine (module M00024, complete in this genome)]
1) Chorismate <=> Prephenate (R01715, EC 5.4.99.5). Catalysed by chorismate mutase: IX88_12960; chorismate mutase / prephenate dehydratase: IX88_14380.
2) Prephenate <=> Phenylpyruvate. Prephenate <=> Phenylpyruvate + H2O + CO2 (R01373, EC 4.2.1.51). Catalysed by chorismate mutase / prephenate dehydratase: IX88_14380.
3) Phenylpyruvate <=> L-Phenylalanine. L-Phenylalanine + 2-Oxoglutarate <=> Phenylpyruvate + L-Glutamate (R00694, EC 2.6.1.1, 2.6.1.57, 2.6.1.9). Catalysed by aspartate aminotransferase: IX88_15745; histidinol-phosphate aminotransferase: IX88_05380; aromatic-amino-acid transaminase: IX88_02680.

[Tyrosine biosynthesis, chorismate => arogenate => tyrosine (module M00040, complete in this genome)]
1) Chorismate <=> Prephenate. Reaction R01715 (IX88_12960, IX88_14380), as in step 1 of module M00024.
2) Prephenate <=> L-Arogenate. Oxaloacetate + L-Arogenate <=> L-Aspartate + Prephenate (R01731, EC 2.6.1.57). Catalysed by aromatic-amino-acid transaminase: IX88_02680.
3) L-Arogenate <=> L-Tyrosine. L-Arogenate + NAD+ <=> L-Tyrosine + CO2 + NADH + H+ (R00732, EC 1.3.1.43). Catalysed by cyclohexadieny/prephenate dehydrogenase / 3-phosphoshikimate 1-carboxyvinyltransferase: IX88_14375.

[Proline biosynthesis, glutamate => proline (module M00015, complete in this genome)]
1) L-Glutamate <=> L-Glutamyl 5-phosphate. ATP + L-Glutamate <=> ADP + L-Glutamyl 5-phosphate (R00239, EC 2.7.2.11). Catalysed by glutamate 5-kinase: IX88_15690.
2) L-Glutamyl 5-phosphate <=> L-Glutamate 5-semialdehyde. L-Glutamate 5-semialdehyde + Orthophosphate + NADP+ <=> L-Glutamyl 5-phosphate + NADPH + H+ (R03313, EC 1.2.1.41). Catalysed by glutamate-5-semialdehyde dehydrogenase: IX88_04750.
3) L-Glutamate 5-semialdehyde <=> (S)-1-Pyrroline-5-carboxylate. L-Glutamate 5-semialdehyde <=> (S)-1-Pyrroline-5-carboxylate + H2O (R03314). Non-enzymatic.
4) (S)-1-Pyrroline-5-carboxylate <=> L-Proline. L-Proline + NADP+ <=> (S)-1-Pyrroline-5-carboxylate + NADPH + H+ (R01251, EC 1.5.1.2). Catalysed by pyrroline-5-carboxylate reductase: IX88_05255, IX88_08250.

[Betaine biosynthesis, choline => betaine (module M00555, complete in this genome)]
1) Choline <=> Betaine aldehyde. Choline + Acceptor <=> Betaine aldehyde + Reduced acceptor (R01025, EC 1.1.99.1). Catalysed by choline dehydrogenase: IX88_06640.
2) Betaine aldehyde <=> Betaine. Betaine aldehyde + NAD+ + H2O <=> Betaine + NADH + 2 H+ (R02565, EC 1.2.1.8). Catalysed by betaine-aldehyde dehydrogenase: IX88_06645, IX88_07700. Alternatively: Betaine aldehyde + NADP+ + H2O <=> Betaine + NADPH + 2 H+ (R02566, EC 1.2.1.8). Catalysed by betaine-aldehyde dehydrogenase: IX88_06645, IX88_07700.

[Phosphatidylethanolamine (PE) biosynthesis, PA => PS => PE (module M00093, complete in this genome)]
1) Phosphatidate <=> CDP-diacylglycerol. CTP + Phosphatidate <=> Diphosphate + CDP-diacylglycerol (R01799, EC 2.7.7.41). Catalysed by phosphatidate cytidylyltransferase: IX88_12080.
2) CDP-diacylglycerol <=> Phosphatidylserine. CDP-diacylglycerol + L-Serine <=> CMP + Phosphatidylserine (R01800, EC 2.7.8.8). Catalysed by CDP-diacylglycerol---serine O-phosphatidyltransferase: IX88_18045.
3) Phosphatidylserine <=> Phosphatidylethanolamine. Phosphatidylserine <=> Phosphatidylethanolamine + CO2 (R02055, EC 4.1.1.65). Catalysed by phosphatidylserine decarboxylase: IX88_01710.

[Arginine biosynthesis, ornithine => arginine (module M00844, complete in this genome)]
1) Carbamoyl phosphate + L-Ornithine <=> L-Citrulline. Carbamoyl phosphate + L-Ornithine <=> Orthophosphate + L-Citrulline (R01398, EC 2.1.3.3). Catalysed by ornithine carbamoyltransferase: IX88_12120.
2) L-Citrulline + L-Aspartate <=> N-(L-Arginino)succinate. ATP + L-Citrulline + L-Aspartate <=> AMP + Diphosphate + N-(L-Arginino)succinate (R01954, EC 6.3.4.5). Catalysed by argininosuccinate synthase: IX88_07380.
3) N-(L-Arginino)succinate <=> L-Arginine + Fumarate. N-(L-Arginino)succinate <=> Fumarate + L-Arginine (R01086, EC 4.3.2.1). Catalysed by argininosuccinate lyase: IX88_03520.

[Cysteine biosynthesis, serine => cysteine (module M00021, complete in this genome)]
1) L-Serine <=> O-Acetyl-L-serine. L-Serine + Acetyl-CoA <=> O-Acetyl-L-serine + CoA (R00586, EC 2.3.1.30). Catalysed by serine O-acetyltransferase: IX88_08995, IX88_09265.
2) O-Acetyl-L-serine + Hydrogen sulfide <=> L-Cysteine. O-Acetyl-L-serine + Hydrogen sulfide <=> L-Cysteine + Acetate (R00897, EC 2.5.1.47). Catalysed by cysteine synthase: IX88_03185.

[Glutathione biosynthesis, glutamate => glutathione (module M00118, complete in this genome)]
1) L-Glutamate <=> gamma-L-Glutamyl-L-cysteine. ATP + L-Glutamate + L-Cysteine <=> ADP + Orthophosphate + gamma-L-Glutamyl-L-cysteine (R00894, EC 6.3.2.2). Catalysed by glutamate---cysteine ligase: IX88_01655.
2) gamma-L-Glutamyl-L-cysteine <=> Glutathione. ATP + gamma-L-Glutamyl-L-cysteine + Glycine <=> ADP + Orthophosphate + Glutathione (R00497, EC 6.3.2.3). Catalysed by glutathione synthase: IX88_01470.

[Anthranilate degradation, anthranilate => catechol (module M00637, complete in this genome)]
1) Anthranilate <=> Catechol. Anthranilate + Oxygen + NADH + H+ <=> Catechol + Ammonia + CO2 + NAD+ (R00823, EC 1.14.12.1). Catalysed by anthranilate 1,2-dioxygenase (deaminating, decarboxylating) large subunit: IX88_10710; anthranilate 1,2-dioxygenase (deaminating, decarboxylating) small subunit: IX88_10705; anthranilate 1,2-dioxygenase reductase component: antC (IX88_10700). Alternatively: Anthranilate + Oxygen + NADPH + H+ <=> Catechol + Ammonia + CO2 + NADP+ (R00825, EC 1.14.12.1). Catalysed by anthranilate 1,2-dioxygenase (deaminating, decarboxylating) large subunit: IX88_10710; anthranilate 1,2-dioxygenase (deaminating, decarboxylating) small subunit: IX88_10705; anthranilate 1,2-dioxygenase reductase component: antC.

[Phosphate acetyltransferase-acetate kinase pathway, acetyl-CoA => acetate (module M00579, complete in this genome)]
1) Acetyl-CoA <=> Acetyl phosphate. Acetyl-CoA + Orthophosphate <=> CoA + Acetyl phosphate (R00230, EC 2.3.1.8). Catalysed by phosphate acetyltransferase: IX88_04710.
2) Acetyl phosphate <=> Acetate. ATP + Acetate <=> ADP + Acetyl phosphate (R00315, EC 2.7.2.1). Catalysed by acetate kinase: IX88_04715.

[Proline degradation, proline => glutamate (module M00970, complete in this genome)]
1) L-Proline <=> (S)-1-Pyrroline-5-carboxylate. L-Proline + Quinone <=> (S)-1-Pyrroline-5-carboxylate + Hydroquinone (R01253, EC 1.5.5.2). Catalysed by RHH-type transcriptional regulator, proline utilization regulon repressor / proline dehydrogenase / delta 1-pyrroline-5-carboxylate dehydrogenase: putA (IX88_09650).
2) (S)-1-Pyrroline-5-carboxylate <=> L-Glutamate 5-semialdehyde. L-Glutamate 5-semialdehyde <=> (S)-1-Pyrroline-5-carboxylate + H2O (R03314). Non-enzymatic.
3) L-Glutamate 5-semialdehyde <=> L-Glutamate. L-Glutamate 5-semialdehyde + NADP+ + H2O <=> L-Glutamate + NADPH + H+ (R13148, EC 1.2.1.88). Catalysed by RHH-type transcriptional regulator, proline utilization regulon repressor / proline dehydrogenase / delta 1-pyrroline-5-carboxylate dehydrogenase: putA.

[KDO2-lipid A biosynthesis, Raetz pathway, LpxL-LpxM type (module M00060, partly present)]
1) UDP-N-acetyl-alpha-D-glucosamine <=> UDP-3-O-(3-hydroxytetradecanoyl)-N-acetylglucosamine. (3R)-3-Hydroxytetradecanoyl-[acyl-carrier protein] + UDP-N-acetyl-alpha-D-glucosamine <=> Acyl-carrier protein + UDP-3-O-(3-hydroxytetradecanoyl)-N-acetylglucosamine (R04567, EC 2.3.1.129). Catalysed by UDP-N-acetylglucosamine acyltransferase: IX88_12045.
2) UDP-3-O-(3-hydroxytetradecanoyl)-N-acetylglucosamine <=> UDP-3-O-(3-hydroxytetradecanoyl)-D-glucosamine. UDP-3-O-(3-hydroxytetradecanoyl)-N-acetylglucosamine + H2O <=> UDP-3-O-(3-hydroxytetradecanoyl)-D-glucosamine + Acetate (R04587, EC 3.5.1.108). Catalysed by UDP-3-O-[3-hydroxymyristoyl] N-acetylglucosamine deacetylase: IX88_01435.
3) UDP-3-O-(3-hydroxytetradecanoyl)-D-glucosamine <=> UDP-2,3-bis(3-hydroxytetradecanoyl)glucosamine. UDP-3-O-(3-hydroxytetradecanoyl)-D-glucosamine + (3R)-3-Hydroxytetradecanoyl-[acyl-carrier protein] <=> UDP-2,3-bis(3-hydroxytetradecanoyl)glucosamine + Acyl-carrier protein (R04550, EC 2.3.1.191). Catalysed by UDP-3-O-[3-hydroxymyristoyl] glucosamine N-acyltransferase: IX88_12055.
4) UDP-2,3-bis(3-hydroxytetradecanoyl)glucosamine <=> Lipid X. UDP-2,3-bis(3-hydroxytetradecanoyl)glucosamine + H2O <=> UMP + Lipid X (R04549, EC 3.6.1.54). Catalysed by UDP-2,3-diacylglucosamine hydrolase: IX88_13085.
5) UDP-2,3-bis(3-hydroxytetradecanoyl)glucosamine + Lipid X <=> Lipid A disaccharide. UDP-2,3-bis(3-hydroxytetradecanoyl)glucosamine + Lipid X <=> UDP + Lipid A disaccharide (R04606, EC 2.4.1.182). Catalysed by lipid-A-disaccharide synthase: IX88_10270.
6) Lipid A disaccharide <=> 2,3,2'3'-Tetrakis(3-hydroxytetradecanoyl)-D-glucosaminyl-1,6-beta-D-glucosamine 1,4'-bisphosphate. ATP + Lipid A disaccharide <=> ADP + 2,3,2'3'-Tetrakis(3-hydroxytetradecanoyl)-D-glucosaminyl-1,6-beta-D-glucosamine 1,4'-bisphosphate (R04657, EC 2.7.1.130). Catalysed by tetraacyldisaccharide 4'-kinase: IX88_09800.
7) 2,3,2'3'-Tetrakis(3-hydroxytetradecanoyl)-D-glucosaminyl-1,6-beta-D-glucosamine 1,4'-bisphosphate <=> 3-Deoxy-D-manno-octulosonyl-lipid IV(A). 2,3,2'3'-Tetrakis(3-hydroxytetradecanoyl)-D-glucosaminyl-1,6-beta-D-glucosamine 1,4'-bisphosphate + CMP-3-deoxy-D-manno-octulosonate <=> 3-Deoxy-D-manno-octulosonyl-lipid IV(A) + CMP (R04658, EC 2.4.99.12). Catalysed by 3-deoxy-D-manno-octulosonic-acid transferase: IX88_01345.
8) 3-Deoxy-D-manno-octulosonyl-lipid IV(A) <=> KDO2-lipid IVA. 3-Deoxy-D-manno-octulosonyl-lipid IV(A) + CMP-3-deoxy-D-manno-octulosonate <=> KDO2-lipid IVA + CMP (R05074, EC 2.4.99.13). Catalysed by 3-deoxy-D-manno-octulosonic-acid transferase: IX88_01345.
9) KDO2-lipid IVA <=> Lauroyl-KDO2-lipid IV(A). Dodecanoyl-[acyl-carrier protein] + KDO2-lipid IVA <=> Lauroyl-KDO2-lipid IV(A) + Acyl-carrier protein (R05146, EC 2.3.1.241). Catalysed by Kdo2-lipid IVA lauroyltransferase/acyltransferase: IX88_04450, IX88_08410, IX88_16075.
10) Lauroyl-KDO2-lipid IV(A) <=> KDO2-lipid A. Reaction R05075. No gene is listed for this step.

[Methionine biosynthesis, aspartate => homoserine => methionine (module M00017, partly present)]
1) L-Aspartate <=> 4-Phospho-L-aspartate. Reaction R00480 (IX88_07950), as in step 1 of module M00016.
2) 4-Phospho-L-aspartate <=> L-Aspartate 4-semialdehyde. Reaction R02291 (IX88_04430), as in step 2 of module M00016.
3) L-Aspartate 4-semialdehyde <=> L-Homoserine. Reaction R01773 (IX88_03425, IX88_10510), as in step 3 of module M00018. Alternatively: Reaction R01775 (IX88_03425, IX88_10510), as in step 3 of module M00018.
4) L-Homoserine <=> O-Succinyl-L-homoserine. Succinyl-CoA + L-Homoserine <=> CoA + O-Succinyl-L-homoserine (R01777, EC 2.3.1.46). Catalysed by homoserine O-acetyltransferase/O-succinyltransferase: IX88_04660.
5) O-Succinyl-L-homoserine <=> L-Cystathionine. Reaction R03260. No gene is listed for this step.
6) From the product of step 3: L-Homoserine <=> O-Phospho-L-homoserine. Reaction R01771 (IX88_17040, IX88_00995), as in step 4 of module M00018.
7) O-Phospho-L-homoserine <=> L-Cystathionine. Reaction R13363. No gene is listed for this step.
8) L-Cystathionine <=> L-Homocysteine. L-Cystathionine + H2O <=> L-Homocysteine + Ammonia + Pyruvate (R01286, EC 4.4.1.13). Catalysed by cysteine-S-conjugate beta-lyase: IX88_00180.
9) L-Homocysteine <=> L-Methionine. 5-Methyltetrahydrofolate + L-Homocysteine <=> Tetrahydrofolate + L-Methionine (R00946, EC 2.1.1.13). Catalysed by 5-methyltetrahydrofolate--homocysteine methyltransferase: IX88_06870. Alternatively: 5-Methyltetrahydropteroyltri-L-glutamate + L-Homocysteine <=> Tetrahydropteroyltri-L-glutamate + L-Methionine (R04405, EC 2.1.1.14). Catalysed by 5-methyltetrahydropteroyltriglutamate--homocysteine methyltransferase: IX88_05635.

[Reductive citrate cycle (Arnon-Buchanan cycle) (module M00173, partly present)]
1) Acetyl-CoA <=> Pyruvate. Reaction R01196 or R10866. No gene is listed for this step.
2) Pyruvate <=> Phosphoenolpyruvate. ATP + Pyruvate + H2O <=> AMP + Phosphoenolpyruvate + Orthophosphate (R00199, EC 2.7.9.2). Catalysed by pyruvate, water dikinase: IX88_13370.
3) Phosphoenolpyruvate <=> Oxaloacetate. Orthophosphate + Oxaloacetate <=> H2O + Phosphoenolpyruvate + CO2 (R00345, EC 4.1.1.31). Catalysed by phosphoenolpyruvate carboxylase: IX88_02045.
4) Oxaloacetate <=> (S)-Malate. Reaction R00342 (IX88_18070), as in step 10 of module M00009.
5) (S)-Malate <=> Fumarate. Reaction R01082 (IX88_04705, IX88_12160), as in step 9 of module M00009.
6) Fumarate <=> Succinate. Reaction R02164 (IX88_16705, sdhB, IX88_16715, IX88_16710), as in step 8 of module M00009.
7) Succinate <=> Succinyl-CoA. Reaction R00405 (IX88_16675, sucC), as in step 7 of module M00009.
8) Succinyl-CoA <=> 2-Oxoglutarate. Reaction R01197. No gene is listed for this step.
9) 2-Oxoglutarate <=> Isocitrate. Reaction R00267 (IX88_15590, IX88_15600), as in step 3 of module M00009.
10) Isocitrate <=> cis-Aconitate. Reaction R01900 (IX88_13185, IX88_04975), as in step 2 of module M00009.
11) cis-Aconitate <=> Citrate. Reaction R01325 (IX88_13185, IX88_04975), as in step 2 of module M00009.
12) Citrate <=> (3S)-Citryl-CoA. Reaction R01322. No gene is listed for this step.
13) (3S)-Citryl-CoA <=> Oxaloacetate + Acetyl-CoA. Reaction R00354. No gene is listed for this step.

[Riboflavin biosynthesis, plants and bacteria, GTP => riboflavin/FMN/FAD (module M00125, partly present)]
1) GTP <=> 2,5-Diamino-6-(5-phospho-D-ribosylamino)pyrimidin-4(3H)-one. GTP + 4 H2O <=> Formate + 2,5-Diamino-6-(5-phospho-D-ribosylamino)pyrimidin-4(3H)-one + 2 Orthophosphate (R00425, EC 3.5.4.25). Catalysed by GTP cyclohydrolase II: IX88_00305; 3,4-dihydroxy 2-butanone 4-phosphate synthase / GTP cyclohydrolase II: IX88_01750.
2) 2,5-Diamino-6-(5-phospho-D-ribosylamino)pyrimidin-4(3H)-one <=> 5-Amino-6-(5'-phosphoribosylamino)uracil. 2,5-Diamino-6-(5-phospho-D-ribosylamino)pyrimidin-4(3H)-one + H2O <=> 5-Amino-6-(5'-phosphoribosylamino)uracil + Ammonia (R03459, EC 3.5.4.26). Catalysed by diaminohydroxyphosphoribosylaminopyrimidine deaminase / 5-amino-6-(5-phosphoribosylamino)uracil reductase: IX88_03345.
3) 5-Amino-6-(5'-phosphoribosylamino)uracil <=> 5-Amino-6-(5'-phospho-D-ribitylamino)uracil. 5-Amino-6-(5'-phospho-D-ribitylamino)uracil + NADP+ <=> 5-Amino-6-(5'-phosphoribosylamino)uracil + NADPH + H+ (R03458, EC 1.1.1.193). Catalysed by diaminohydroxyphosphoribosylaminopyrimidine deaminase / 5-amino-6-(5-phosphoribosylamino)uracil reductase: IX88_03345.
4) 5-Amino-6-(5'-phospho-D-ribitylamino)uracil <=> 5-Amino-6-(1-D-ribitylamino)uracil. Reaction R07280. No gene is listed for this step.
5) New starting compound: D-Ribulose 5-phosphate <=> L-3,4-Dihydroxybutan-2-one 4-phosphate. D-Ribulose 5-phosphate <=> L-3,4-Dihydroxybutan-2-one 4-phosphate + Formate (R07281, EC 4.1.99.12). Catalysed by 3,4-dihydroxy 2-butanone 4-phosphate synthase: IX88_06105; 3,4-dihydroxy 2-butanone 4-phosphate synthase / GTP cyclohydrolase II: IX88_01750.
6) 5-Amino-6-(1-D-ribitylamino)uracil + L-3,4-Dihydroxybutan-2-one 4-phosphate <=> 6,7-Dimethyl-8-(D-ribityl)lumazine. 5-Amino-6-(1-D-ribitylamino)uracil + L-3,4-Dihydroxybutan-2-one 4-phosphate <=> 6,7-Dimethyl-8-(D-ribityl)lumazine + 2 H2O + Orthophosphate (R04457, EC 2.5.1.78). Catalysed by 6,7-dimethyl-8-ribityllumazine synthase: ribH (IX88_01755).
7) 6,7-Dimethyl-8-(D-ribityl)lumazine <=> Riboflavin. 2 6,7-Dimethyl-8-(D-ribityl)lumazine <=> Riboflavin + 5-Amino-6-(1-D-ribitylamino)uracil (R00066, EC 2.5.1.9). Catalysed by riboflavin synthase: IX88_03355.
8) Riboflavin <=> FMN. ATP + Riboflavin <=> ADP + FMN (R00549, EC 2.7.1.26). Catalysed by riboflavin kinase / FMN adenylyltransferase: IX88_02425.
9) FMN <=> FAD. ATP + FMN <=> Diphosphate + FAD (R00161, EC 2.7.7.2). Catalysed by riboflavin kinase / FMN adenylyltransferase: IX88_02425.

[Pentose phosphate pathway (Pentose phosphate cycle) (module M00004, partly present)]
1) beta-D-Glucose 6-phosphate <=> D-Glucono-1,5-lactone 6-phosphate. Reaction R02736 or R10907. No gene is listed for this step.
2) D-Glucono-1,5-lactone 6-phosphate <=> 6-Phospho-D-gluconate. D-Glucono-1,5-lactone 6-phosphate + H2O <=> 6-Phospho-D-gluconate (R02035, EC 3.1.1.31). Catalysed by 6-phosphogluconolactonase: IX88_12745.
3) 6-Phospho-D-gluconate <=> D-Ribulose 5-phosphate. Reaction R01528 or R10221. No gene is listed for this step.
